# Cardiolipin Biosynthesis CL(14:1(9Z)/15:0/15:0/24:1(9Z)) (PW010719)

Organism: Saccharomyces cerevisiae S288C
Source: YMDB

## Reactions of these enzymes among the pathway's metabolites
1. PA(14:1(9Z)/15:0) + Hydrogen Ion + Cytidine triphosphate => Pyrophosphate + CDP-DG(14:1(9Z)/15:0); enzyme: Phosphatidate cytidylyltransferase (CDS1), Phosphatidate cytidylyltransferase, mitochondrial (TAM41)
2. CDP-DG(14:1(9Z)/15:0) + Glycerol 3-phosphate => PGP(16:0/16:0) + Hydrogen Ion + Cytidine monophosphate; enzyme: CDP-diacylglycerol--glycerol-3-phosphate 3-phosphatidyltransferase (PGS1)
3. PGP(16:0/16:0) + water => phosphate + PG(16:0/16:0); enzyme: Phosphatidylglycerophosphatase GEP4, mitochondrial (GEP4)
4. PG(16:0/16:0) + CDP-DG(15:0/24:1(9Z)) => Cytidine monophosphate + Hydrogen Ion + CL(14:1(9Z)/15:0/15:0/24:1(9Z)); enzyme: Cardiolipin synthase (CRD1)
5. CL(14:1(9Z)/15:0/15:0/24:1(9Z)) => 1-MLCL(0:0/14:1(9Z)/15:0/15:0); enzyme: Cld1p (N1P9W4)
6. 2-MLCL(14:1(9Z)/15:0/15:0/0:0) => CL(14:1(9Z)/15:0/15:0/24:1(9Z)); enzyme: Taz1p (N1NWI7)

## Proteins
Probable 1-acyl-sn-glycerol-3-phosphate acyltransferase (SLC1, YDL052C, P33333); Glycerol-3-phosphate O-acyltransferase 1 (GPT1, YBL011W, P32784); Glycerol-3-phosphate O-acyltransferase 2 (GPT2, YKR067W, P36148); Lysophospholipid acyltransferase (ALE1, YOR175C, Q08548); CDP-diacylglycerol--glycerol-3-phosphate 3-phosphatidyltransferase (PGS1, YCL004W, P25578); Phosphatidate cytidylyltransferase (CDS1, YBR029C, P38221); Cardiolipin synthase (CRD1, YDL142C, Q07560); Lipase 5 (TGL5, YOR081C, Q12043); Lipase 4 (TGL4, YKR089C, P36165); Phosphatidylglycerophosphatase GEP4, mitochondrial (GEP4, YHR100C, P38812); Taz1p (N1NWI7); Cld1p (N1P9W4); Mitochondrial distribution and morphology protein 35 (MDM35, YKL053C-A, O60200); Mitochondrial distribution and morphology protein 10 (MDM10, YAL010C, P18409); Maintenance of mitochondrial morphology protein 1 (MMM1, YLL006W, P41800); Mitochondrial distribution and morphology protein 34 (MDM34, YGL219C, P53083); Phosphatidate cytidylyltransferase, mitochondrial (TAM41, YGR046W, P53230); Protein UPS1, mitochondrial (UPS1, YLR193C, Q05776); Lysophosphatidic acid:oleoyl-CoA acyltransferase 1 (LOA1, YPR139C, Q06508); Mitochondrial distribution and morphology protein 12 (MDM12, YOL009C, Q92328)

## Metabolites
Coenzyme A; Glycerol 3-phosphate; Pyrophosphate; LPA(16:0/0:0); Cytidine triphosphate; Palmityl-CoA; Dihydroxyacetone phosphate; Cytidine monophosphate; NADPH; NADP; hexadec-2-enoyl-CoA; palmitoyl-CoA; hydron; water; phosphate; PA(16:0/16:1(9Z)); CL(14:1(9Z)/15:0/15:0/24:1(9Z)); 1-MLCL(0:0/14:1(9Z)/15:0/15:0); 2-MLCL(14:1(9Z)/15:0/15:0/0:0); CDP-DG(14:1(9Z)/15:0); CDP-DG(15:0/24:1(9Z)); PA(14:1(9Z)/15:0); PGP(16:0/16:0); PG(16:0/16:0); Glycerone phosphate